1258.0 (lanl/friendlyNets): Methane metabolism
Organism: Peptoniphilus asaccharolyticus
4 reactions and 3 genes.
The model file names no subsystems; reactions are grouped by the subsystem or pathway that their identifiers have in BiGG, VMH, KEGG or MetaCyc, so a group may be only a fragment of its pathway.

- Formaldehyde + GSH <=> S-(Hydroxymethyl)glutathione in the cytosol. S-(hydroxymethyl)glutathione synthase (EC 4.4.1.22), no gene assigned.
- D-fructose-6-phosphate + ATP => D-fructose-1,6-bisphosphate + ADP + H+ in the cytosol. ATP:D-fructose-6-phosphate 1-phosphotransferase (EC 2.7.1.11), encoded by MBL7574350.1.
- H2O + D-fructose-1,6-bisphosphate => Phosphate + D-fructose-6-phosphate in the cytosol. D-Fructose-1,6-bisphosphate 1-phosphohydrolase (EC 3.1.3.11), encoded by MBL7575253.1.
- D-fructose-1,6-bisphosphate <=> Glycerone-phosphate + Glyceraldehyde3-phosphate in the cytosol. D-fructose-1,6-bisphosphate D-glyceraldehyde-3-phosphate-lyase (glycerone-phosphate-forming) (EC 4.1.2.13), encoded by MBL7576305.1.